Nicotinate and nicotinamide metabolism - Luteolibacter sp. Populi
KEGG pathway lup00760
Organism: Luteolibacter sp. Populi (Prokaryotes > Bacteria > Verrucomicrobiota > Luteolibacter)
Projected from a reference pathway through KEGG orthologs, so not all of it need apply to this organism.
Only part of this genome's gene assignments is listed here.
Class: Metabolism > Metabolism of cofactors and vitamins

NAD biosynthesis, aspartate => quinolinate => NAD (module M00115, partly present):
(1) L-Aspartate => Iminoaspartate. L-Aspartate + Oxygen <=> Iminoaspartate + Hydrogen peroxide (R00481, EC 1.4.3.16). Catalysed by L-aspartate oxidase: nadB (ABWK72_24325).
(2) Iminoaspartate => Quinolinate. Quinolinate + 2 H2O + Orthophosphate <=> Iminoaspartate + Glycerone phosphate (R04292, EC 2.5.1.72). Catalysed by quinolinate synthase: nadA (ABWK72_09205).
(3) Quinolinate => Nicotinate D-ribonucleotide. Nicotinate D-ribonucleotide + Diphosphate + CO2 <=> Quinolinate + 5-Phospho-alpha-D-ribose 1-diphosphate (R03348, EC 2.4.2.19). Catalysed by nicotinate-nucleotide pyrophosphorylase (carboxylating): nadC (ABWK72_04580).
(4) Nicotinate D-ribonucleotide <=> Deamino-NAD+. ATP + Nicotinate D-ribonucleotide <=> Diphosphate + Deamino-NAD+ (R03005, EC 2.7.7.18). Catalysed by nicotinate-nucleotide adenylyltransferase: nadD (ABWK72_24220).
(5) Deamino-NAD+ => NAD+. Reaction R00189 or R00257.

Further reactions:
  Nicotinamide => Nicotinate. Nicotinamide + H2O <=> Nicotinate + Ammonia (R01268, EC 3.5.1.19). Catalysed by nicotinamidase/pyrazinamidase: pncA (ABWK72_15290).
  Nicotinamide D-ribonucleotide <=> NAD+. ATP + Nicotinamide D-ribonucleotide <=> Diphosphate + NAD+ (R00137, EC 2.7.7.18). Catalysed by nicotinate-nucleotide adenylyltransferase: nadD.
  NAD+ <=> NADP+. NADPH + NAD+ <=> NADP+ + NADH (R00112, EC 1.6.1.1). Catalysed by NAD(P) transhydrogenase: sthA (ABWK72_17895).
